A KEGG organism pathway
Organism: Escherichia coli O157:H7 TW14359 (EHEC) (Prokaryotes > Bacteria > Enterobacteria > Escherichia)
Genes are placed on KEGG's reference pathway by orthology. The organism may not use every step.

Reaction sequence 1 (genes listed for only part of it)
1. trans-Cinnamate => cis-3-(3-Carboxyethenyl)-3,5-cyclohexadiene-1,2-diol. trans-Cinnamate + Oxygen + NADH + H+ <=> cis-3-(3-Carboxyethenyl)-3,5-cyclohexadiene-1,2-diol + NAD+ (R06783, EC 1.14.12.19). Catalysed by 3-phenylpropionate/trans-cinnamate dioxygenase ferredoxin reductase component: hcaD (ECSP_3486); 3-phenylpropionate/trans-cinnamate dioxygenase subunit alpha: hcaE (ECSP_3482); 3-phenylpropionate/trans-cinnamate dioxygenase subunit beta: hcaF (ECSP_3483); 3-phenylpropionate/trans-cinnamate dioxygenase ferredoxin component: hcaC (ECSP_3484).
2. cis-3-(3-Carboxyethenyl)-3,5-cyclohexadiene-1,2-diol => trans-2,3-Dihydroxycinnamate. cis-3-(3-Carboxyethenyl)-3,5-cyclohexadiene-1,2-diol + NAD+ <=> trans-2,3-Dihydroxycinnamate + NADH + H+ (R06785, EC 1.3.1.87). Catalysed by 2,3-dihydroxy-2,3-dihydrophenylpropionate dehydrogenase: hcaB (ECSP_3485).
3. From the substrate of step 1: trans-Cinnamate => trans-3-Hydroxycinnamate. Reaction R06781. No gene is listed for this step.
4. trans-3-Hydroxycinnamate => trans-2,3-Dihydroxycinnamate. trans-3-Hydroxycinnamate + Oxygen + NADH + H+ <=> trans-2,3-Dihydroxycinnamate + H2O + NAD+ (R06787, EC 1.14.13.127). Catalysed by 3-(3-hydroxy-phenyl)propionate hydroxylase: mhpA (ECSP_0411).
5. trans-2,3-Dihydroxycinnamate => 2-Hydroxy-6-ketononatrienedioate. trans-2,3-Dihydroxycinnamate + Oxygen <=> 2-Hydroxy-6-ketononatrienedioate (R06788, EC 1.13.11.16). Catalysed by 2,3-dihydroxyphenylpropionate 1,2-dioxygenase: mhpB (ECSP_0412).
6. 2-Hydroxy-6-ketononatrienedioate => 2-Hydroxy-2,4-pentadienoate. 2-Hydroxy-6-ketononatrienedioate + H2O <=> 2-Hydroxy-2,4-pentadienoate + Fumarate (R06789, EC 3.7.1.14). Catalysed by 2-hydroxy-6-oxonona-2,4-dienedioate hydrolase: mhpC (ECSP_0413).
7. 2-Hydroxy-2,4-pentadienoate => 4-Hydroxy-2-oxopentanoate. 2-Hydroxy-2,4-pentadienoate + H2O <=> 4-Hydroxy-2-oxopentanoate (R02601, EC 4.2.1.80). Catalysed by 2-keto-4-pentenoate hydratase: mhpD (ECSP_0414).
8. 4-Hydroxy-2-oxopentanoate => Acetaldehyde. Acetaldehyde + Pyruvate <=> 4-Hydroxy-2-oxopentanoate (R00750, EC 4.1.3.39). Catalysed by 4-hydroxy 2-oxovalerate aldolase: mhpE (ECSP_0416).
9. Acetaldehyde => Acetyl-CoA. Acetaldehyde + CoA + NAD+ <=> Acetyl-CoA + NADH + H+ (R00228, EC 1.2.1.10). Catalysed by acetaldehyde dehydrogenase / alcohol dehydrogenase: adhE (ECSP_1631); acetaldehyde dehydrogenase: mhpF (ECSP_0415).

Further reactions
- 2-Hydroxymuconate <=> gamma-Oxalocrotonate (R03966, EC 5.3.2.6). Catalysed by 4-oxalocrotonate tautomerase: ydcE (ECSP_1944).
- 2-Hydroxy-5-methyl-cis,cis-muconate <=> 2-Oxo-5-methyl-cis-muconate (R05389, EC 5.3.2.6). Catalysed by 4-oxalocrotonate tautomerase: ydcE.
- Succinate + 2-Hydroxy-2,4-pentadienoate => 2-Hydroxy-6-oxonona-2,4-diene-1,9-dioate. 2-Hydroxy-2,4-pentadienoate + Succinate <=> 2-Hydroxy-6-oxonona-2,4-diene-1,9-dioate + H2O (R02603, EC 3.7.1.14). Catalysed by 2-hydroxy-6-oxonona-2,4-dienedioate hydrolase: mhpC.
- Phenol => 4-Hydroxybenzoate. 4-Hydroxybenzoate <=> Phenol + CO2 (R01238, EC 4.1.1.61). Catalysed by vanillate/4-hydroxybenzoate decarboxylase subunit C: ECSP_3686; flavin prenyltransferase: ubiX (ECSP_3186), ECSP_3687; vanillate/4-hydroxybenzoate decarboxylase subunit D: ECSP_3685.
- 3-(3-Hydroxyphenyl)propanoic acid => 3-(2,3-Dihydroxyphenyl)propanoate. 3-(3-Hydroxyphenyl)propanoic acid + Oxygen + NADH + H+ <=> 3-(2,3-Dihydroxyphenyl)propanoate + H2O + NAD+ (R06786, EC 1.14.13.127). Catalysed by 3-(3-hydroxy-phenyl)propionate hydroxylase: mhpA.
- 3-(2,3-Dihydroxyphenyl)propanoate => 2-Hydroxy-6-oxonona-2,4-diene-1,9-dioate. 3-(2,3-Dihydroxyphenyl)propanoate + Oxygen <=> 2-Hydroxy-6-oxonona-2,4-diene-1,9-dioate (R04376, EC 1.13.11.16). Catalysed by 2,3-dihydroxyphenylpropionate 1,2-dioxygenase: mhpB.
- Phenylpropanoate => cis-3-(Carboxy-ethyl)-3,5-cyclo-hexadiene-1,2-diol. Phenylpropanoate + Oxygen + NADH + H+ <=> cis-3-(Carboxy-ethyl)-3,5-cyclo-hexadiene-1,2-diol + NAD+ (R06782, EC 1.14.12.19). Catalysed by 3-phenylpropionate/trans-cinnamate dioxygenase ferredoxin reductase component: hcaD; 3-phenylpropionate/trans-cinnamate dioxygenase subunit alpha: hcaE; 3-phenylpropionate/trans-cinnamate dioxygenase subunit beta: hcaF; 3-phenylpropionate/trans-cinnamate dioxygenase ferredoxin component: hcaC.
- cis-3-(Carboxy-ethyl)-3,5-cyclo-hexadiene-1,2-diol => 3-(2,3-Dihydroxyphenyl)propanoate. cis-3-(Carboxy-ethyl)-3,5-cyclo-hexadiene-1,2-diol + NAD+ <=> 3-(2,3-Dihydroxyphenyl)propanoate + NADH + H+ (R06784, EC 1.3.1.87). Catalysed by 2,3-dihydroxy-2,3-dihydrophenylpropionate dehydrogenase: hcaB.
- 1-Hydroxymethylnaphthalene => 1-Naphthaldehyde. 1-Hydroxymethylnaphthalene + NAD+ <=> 1-Naphthaldehyde + NADH + H+ (R06917, EC 1.1.1.1). Catalysed by S-(hydroxymethyl)glutathione dehydrogenase / alcohol dehydrogenase: frmA (ECSP_0420); acetaldehyde dehydrogenase / alcohol dehydrogenase: adhE; alcohol dehydrogenase, propanol-preferring: adhP (ECSP_1962); alcohol dehydrogenase: yiaY (ECSP_4582).
- (2-Naphthyl)methanol => 2-Naphthaldehyde. (2-Naphthyl)methanol + NAD+ <=> 2-Naphthaldehyde + NADH + H+ (R06927, EC 1.1.1.1). Catalysed by S-(hydroxymethyl)glutathione dehydrogenase / alcohol dehydrogenase: frmA; acetaldehyde dehydrogenase / alcohol dehydrogenase: adhE; alcohol dehydrogenase, propanol-preferring: adhP; alcohol dehydrogenase: yiaY.

The pathway described above: Degradation of aromatic compounds - Escherichia coli O157:H7 TW14359 (EHEC)
KEGG pathway etw01220
Class: Pathway map

Modules complete in this genome
- Trans-cinnamate degradation, trans-cinnamate => acetyl-CoA (M00545)
